Cardiolipin Biosynthesis CL(18:2(9Z,12Z)/22:5(7Z,10Z,13Z,16Z,19Z)/22:5(4Z,7Z,10Z,13Z,16Z)/22:5(7Z,10Z,13Z,16Z,19Z)) (SMP0094994, PW096015)

Organism: Rattus norvegicus
Category: Metabolic

Summary
Cardiolipin (CL) is an important component of the inner mitochondrial membrane where it constitutes about 20% of the total lipid composition. It is essential for the optimal function of numerous enzymes that are involved in mitochondrial energy metabolism (Wikipedia). Cardiolipin biosynthesis occurs mainly in the mitochondria, but there also exists an alternative synthesis route for CDP-diacylglycerol that takes place in the endoplasmic reticulum. This second route may supplement this pathway. All membrane-localized enzymes are coloured dark green in the image. First, dihydroxyacetone phosphate (or glycerone phosphate) from glycolysis is used by the cytosolic enzyme glycerol-3-phosphate dehydrogenase [NAD(+)] to synthesize sn-glycerol 3-phosphate. Second, the mitochondrial outer membrane enzyme glycerol-3-phosphate acyltransferase esterifies an acyl-group to the sn-1 position of sn-glycerol 3-phosphate to form 1-acyl-sn-glycerol 3-phosphate (lysophosphatidic acid or LPA). Third, the enzyme 1-acyl-sn-glycerol-3-phosphate acyltransferase converts LPA into phosphatidic acid (PA or 1,2-diacyl-sn-glycerol 3-phosphate) by esterifying an acyl-group to the sn-2 position of the glycerol backbone. PA is then transferred to the inner mitochondrial membrane to continue cardiolipin synthesis. Fourth, magnesium-dependent phosphatidate cytidylyltransferase catalyzes the conversion of PA into CDP-diacylglycerol. Fifth, CDP-diacylglycerol--glycerol-3-phosphate 3-phosphatidyltransferase synthesizes phosphatidylglycerophosphate (PGP). Sixth, phosphatidylglycerophosphatase and protein-tyrosine phosphatase dephosphorylates PGP to form phosphatidylglycerol (PG). Last, cardiolipin synthase catalyzes the synthesis of cardiolipin by transferring a phosphatidyl group from a second CDP-diacylglycerol to PG. It requires a divalent metal cation cofactor.

Proteins
Phosphatidate cytidylyltransferase (Cds2, G3V8W2); Phosphatidylglycerophosphatase and protein-tyrosine phosphatase 1 (Ptpmt1, G3V7B6); CDP-diacylglycerol--glycerol-3-phosphate 3-phosphatidyltransferase (Pgs1, D4A5W8); Cardiolipin synthase (CMP-forming) (Crls1, Q5U2V5); Glycerol-3-phosphate dehydrogenase [NAD(+)] (Gpd1l, D3ZAP9); Glycerol-3-phosphate acyltransferase 2, mitochondrial (Gpat2, D3ZI76); 1-acylglycerol-3-phosphate O-acyltransferase 1

Metabolites
CDP-DG(18:2(9Z,12Z)/22:5(7Z,10Z,13Z,16Z,19Z)); CDP-DG(22:5(4Z,7Z,10Z,13Z,16Z)/22:5(7Z,10Z,13Z,16Z,19Z)); CL(18:2(9Z,12Z)/22:5(7Z,10Z,13Z,16Z,19Z)/22:5(4Z,7Z,10Z,13Z,16Z)/22:5(7Z,10Z,13Z,16Z,19Z)); Clupanodonoyl-CoA; Coenzyme A; Cytidine monophosphate; Cytidine triphosphate; Dihydroxyacetone phosphate; Glycerol 3-phosphate; Hydrogen Ion; LPA(18:2(9Z,12Z)/0:0); Linoleoyl-CoA; NAD; NADH; PA(18:2(9Z,12Z)/22:5(7Z,10Z,13Z,16Z,19Z)); PG(18:2(9Z,12Z)/22:5(7Z,10Z,13Z,16Z,19Z)); PGP(18:2(9Z,12Z)/22:5(7Z,10Z,13Z,16Z,19Z)); Phosphate; Pyrophosphate; Water

Reactions
1. NADH + Dihydroxyacetone phosphate + Hydrogen Ion => NAD + Glycerol 3-phosphate; catalyst: Glycerol-3-phosphate dehydrogenase [NAD(+)], cytoplasmic (Gpd1l)
2. Linoleoyl-CoA + Glycerol 3-phosphate => Coenzyme A + LPA(18:2(9Z,12Z)/0:0); catalyst: Glycerol-3-phosphate acyltransferase 2, mitochondrial (Gpat2)
3. Clupanodonoyl-CoA + LPA(18:2(9Z,12Z)/0:0) => Coenzyme A + PA(18:2(9Z,12Z)/22:5(7Z,10Z,13Z,16Z,19Z)); catalyst: 1-acylglycerol-3-phosphate O-acyltransferase 1
4. Transport: PA(18:2(9Z,12Z)/22:5(7Z,10Z,13Z,16Z,19Z)) [Mitochondrial Outer Membrane] => PA(18:2(9Z,12Z)/22:5(7Z,10Z,13Z,16Z,19Z)) [Mitochondrial Inner Membrane]
5. PA(18:2(9Z,12Z)/22:5(7Z,10Z,13Z,16Z,19Z)) + Cytidine triphosphate => CDP-DG(18:2(9Z,12Z)/22:5(7Z,10Z,13Z,16Z,19Z)) + Pyrophosphate; catalyst: Phosphatidate cytidylyltransferase (Cds2); EC 2.7.7.41
6. CDP-DG(18:2(9Z,12Z)/22:5(7Z,10Z,13Z,16Z,19Z)) + Glycerol 3-phosphate => Cytidine monophosphate + PGP(18:2(9Z,12Z)/22:5(7Z,10Z,13Z,16Z,19Z)); catalyst: CDP-diacylglycerol--glycerol-3-phosphate 3-phosphatidyltransferase (Pgs1); EC 2.7.8.5
7. Water + PGP(18:2(9Z,12Z)/22:5(7Z,10Z,13Z,16Z,19Z)) => PG(18:2(9Z,12Z)/22:5(7Z,10Z,13Z,16Z,19Z)) + Phosphate; catalyst: Phosphatidylglycerophosphatase and protein-tyrosine phosphatase 1 (Ptpmt1)
8. PG(18:2(9Z,12Z)/22:5(7Z,10Z,13Z,16Z,19Z)) + CDP-DG(22:5(4Z,7Z,10Z,13Z,16Z)/22:5(7Z,10Z,13Z,16Z,19Z)) => Cytidine monophosphate + CL(18:2(9Z,12Z)/22:5(7Z,10Z,13Z,16Z,19Z)/22:5(4Z,7Z,10Z,13Z,16Z)/22:5(7Z,10Z,13Z,16Z,19Z)); catalyst: Cardiolipin synthase (CMP-forming) (Crls1)

Linked pathways
Glycolysis via Dihydroxyacetone phosphate